Organism: Saccharomyces cerevisiae S288C
Source: YMDB

## Reactions of these enzymes among the pathway's metabolites
1. PA(14:1(9Z)/16:1(9Z)) + Hydrogen Ion + Cytidine triphosphate => Pyrophosphate + CDP-DG(14:1(9Z)/16:1(9Z)); enzyme: Phosphatidate cytidylyltransferase (CDS1), Phosphatidate cytidylyltransferase, mitochondrial (TAM41)
2. CDP-DG(14:1(9Z)/16:1(9Z)) + Glycerol 3-phosphate => PGP(14:1(9Z)/16:1(9Z)) + Hydrogen Ion + Cytidine monophosphate; enzyme: CDP-diacylglycerol--glycerol-3-phosphate 3-phosphatidyltransferase (PGS1)
3. PGP(14:1(9Z)/16:1(9Z)) + Water => Phosphate + PG(14:1(9Z)/16:1(9Z)); enzyme: Phosphatidylglycerophosphatase GEP4, mitochondrial (GEP4)
4. PG(14:1(9Z)/16:1(9Z)) + CDP-DG(16:1(9Z)/22:1(9Z)) => Cytidine monophosphate + Hydrogen Ion + CL(14:1(9Z)/16:1(9Z)/16:1(9Z)/22:1(9Z)); enzyme: Cardiolipin synthase (CRD1)
5. CL(14:1(9Z)/16:1(9Z)/16:1(9Z)/22:1(9Z)) => 1-MLCL(0:0/16:0/16:0/16:0); enzyme: Cld1p (N1P9W4)
6. 2-MLCL(16:0/16:0/16:0/0:0) => CL(14:1(9Z)/16:1(9Z)/16:1(9Z)/22:1(9Z)); enzyme: Taz1p (N1NWI7)

## Proteins
Probable 1-acyl-sn-glycerol-3-phosphate acyltransferase (SLC1, YDL052C, P33333); Glycerol-3-phosphate O-acyltransferase 1 (GPT1, YBL011W, P32784); Glycerol-3-phosphate O-acyltransferase 2 (GPT2, YKR067W, P36148); Lysophospholipid acyltransferase (ALE1, YOR175C, Q08548); CDP-diacylglycerol--glycerol-3-phosphate 3-phosphatidyltransferase (PGS1, YCL004W, P25578); Phosphatidate cytidylyltransferase (CDS1, YBR029C, P38221); Cardiolipin synthase (CRD1, YDL142C, Q07560); Lipase 5 (TGL5, YOR081C, Q12043); Lipase 4 (TGL4, YKR089C, P36165); Phosphatidylglycerophosphatase GEP4, mitochondrial (GEP4, YHR100C, P38812); Taz1p (N1NWI7); Cld1p (N1P9W4); Mitochondrial distribution and morphology protein 35 (MDM35, YKL053C-A, O60200); Mitochondrial distribution and morphology protein 10 (MDM10, YAL010C, P18409); Maintenance of mitochondrial morphology protein 1 (MMM1, YLL006W, P41800); Mitochondrial distribution and morphology protein 34 (MDM34, YGL219C, P53083); Phosphatidate cytidylyltransferase, mitochondrial (TAM41, YGR046W, P53230); Protein UPS1, mitochondrial (UPS1, YLR193C, Q05776); Lysophosphatidic acid:oleoyl-CoA acyltransferase 1 (LOA1, YPR139C, Q06508); Mitochondrial distribution and morphology protein 12 (MDM12, YOL009C, Q92328)

## Metabolites
Coenzyme A; Glycerol 3-phosphate; Pyrophosphate; LPA(16:0/0:0); Cytidine triphosphate; Palmityl-CoA; Dihydroxyacetone phosphate; Cytidine monophosphate; NADPH; NADP; hexadec-2-enoyl-CoA; palmitoyl-CoA; hydron; water; phosphate; PA(16:0/16:1(9Z)); CL(14:1(9Z)/16:1(9Z)/16:1(9Z)/22:1(9Z)); 1-MLCL(0:0/16:0/16:0/16:0); 2-MLCL(16:0/16:0/16:0/0:0); CDP-DG(14:1(9Z)/16:1(9Z)); CDP-DG(16:1(9Z)/22:1(9Z)); PA(14:1(9Z)/16:1(9Z)); PGP(14:1(9Z)/16:1(9Z)); PG(14:1(9Z)/16:1(9Z)); Glycerone phosphate

Pathway: Cardiolipin Biosynthesis CL(14:1(9Z)/16:1(9Z)/16:1(9Z)/22:1(9Z)) (PW011210)